One subsystem of 2702.164 (emmamglass/Gardnerella_Pangenome), a genome-scale metabolic model of Gardnerella vaginalis: 3 reactions and 6 genes.
The model file names no subsystems; reactions are grouped by the subsystem or pathway that their identifiers have in BiGG, VMH, KEGG or MetaCyc, so a group may be only a fragment of its pathway.
The model names genes by KEGG entries, such as gvg:HMPREF0421_20757. These are probably homologs, not this organism's own genes.

1. ATP:carbamate phosphotransferase, EC 2.7.2.2
   Carbamate + ATP <=> ADP + Carbamoylphosphate  (cytosol)
   Genes: haxi:HAALTHF_04080n or gvg:HMPREF0421_20757 or gvg:HMPREF0421_20758

2. reduced ferredoxin:dinitrogen oxidoreductase (ATP-hydrolysing), EC 1.18.6.1
   N2 + 8 Reducedferredoxin + 16 H2O + 16 ATP <=> 8 Oxidizedferredoxin + H2 + 16 ADP + 16 Phosphate + 2 NH3 + 6 H+  (cytosol)
   Genes: mmob:F6R98_04795 or cyp:PCC8801_1785

3. ammonium-hydroxide:NADP+ oxidoreductase, EC 1.7.1.4
   Nitrite + 3 NADH + 4 H+ => NH4OH + H2O + 3 NAD  (cytosol)
   Genes: mah:MEALZ_2286

Subsystem: Nitrogen metabolism